Alanine, aspartate and glutamate metabolism in Arabidopsis thaliana
Subsystem of Model Exported from COBRA Toolbox (emilpaulitz/PCM), a genome-scale metabolic model of Arabidopsis thaliana. It holds 22 reactions and 50 genes.

reaction | equation | compartment | EC | gene rule | PMID
R01083: N6-(1,2-dicarboxyethyl)AMP AMP-lyase (fumarate-forming) | adenylo-succinate -> Adenosine 5-monophosphate + Fumarate | chloroplast | 4.3.2.2 | LOC100193777 | -
R01086: 2-(Nomega-L-arginino)succinate arginine-lyase (fumarate-forming) | N-(L-Arginino)succinate <-> L-Arginine + 2 H+, proton + Fumarate | chloroplast | 4.3.2.1 | - | -
R00093: L-glutamate:NAD+ oxidoreductase (transaminating) | NADH + alpha-Ketoglutarate, 2-Oxoglutarate + Glutamine + H+, proton -> NAD+ + 2 Glutamate | chloroplast | 1.4.1.14 | lcl_NC_050098.1_prot_XP_020406100.1_4930 or lcl_NC_050103.1_prot_XP_020398052.1_3556 or lcl_NC_050103.1_prot_XP_035817758.1_3555 or lcl_NC_050103.1_prot_XP_035817759.1_3557 | -
R00258: L-alanine:2-oxoglutarate aminotransferase | alpha-Ketoglutarate, 2-Oxoglutarate + L-Alanine <-> Pyruvate + Glutamate | chloroplast | 2.6.1.2 | LOC100279149 or lcl_NC_050097.1_prot_NP_001183048.1_6729 | -
R00400: Asp aminotransferase | Oxaloacetate + L-Alanine <-> Pyruvate + Aspartate | chloroplast | 2.6.1.12 | lcl_NC_050098.1_prot_NP_001141224.1_4381 or lcl_NC_050100.1_prot_NP_001355942.1_6232 | -
R00355: L-Aspartate:2-oxoglutarate aminotransferase | alpha-Ketoglutarate, 2-Oxoglutarate + Aspartate <-> Glutamate + Oxaloacetate | chloroplast | 2.6.1.1 | LOC100274472 or LOC100282625 or lcl_NC_050100.1_prot_NP_001355942.1_6232 | -
R01072: 5-phosphoribosylamine:diphosphate phospho-alpha-D-ribosyltransferase (glutamate-amidating) | Diphosphate, Pyrophosphate + Glutamate + 5-phospho-beta-D-ribosylaminium <-> H2O, water + Glutamine + 5-Phosphoribosyl 1-pyrophosphate | chloroplast | 2.4.2.14 | LOC100281060 | -
R00256: L-glutamine amidohydrolase | H2O, water + Glutamine -> Ammonia + Glutamate | chloroplast | 1.4.7.1, 2.6.1.85, 6.3.4.2, 6.3.5.5 | lcl_NC_050098.1_prot_XP_020406100.1_4930 or lcl_NC_050102.1_prot_NP_001105693.2_4418 or lcl_NC_050103.1_prot_XP_020398052.1_3556 or lcl_NC_050103.1_prot_XP_035817758.1_3555 or lcl_NC_050103.1_prot_XP_035817759.1_3557 | -
R00248: L-glutamate:NADP+ oxidoreductase (deaminating) | H2O, water + NADP+ + Glutamate <-> NADPH + Ammonia + alpha-Ketoglutarate, 2-Oxoglutarate + H+, proton | chloroplast | 1.4.1.13, 1.4.1.3, 1.4.1.4 | P28998 | -
R00114: L-glutamate:NADP+ oxidoreductase (transaminating) | NADPH + alpha-Ketoglutarate, 2-Oxoglutarate + Glutamine + H+, proton -> NADP+ + 2 Glutamate | chloroplast | 1.4.1.13 | lcl_NC_050098.1_prot_XP_020406100.1_4930 or lcl_NC_050103.1_prot_XP_020398052.1_3556 or lcl_NC_050103.1_prot_XP_035817758.1_3555 or lcl_NC_050103.1_prot_XP_035817759.1_3557 | -
R00243: L-glutamate:NAD+ oxidoreductase (deaminating) | H2O, water + NAD+ + Glutamate <-> NADH + Ammonia + alpha-Ketoglutarate, 2-Oxoglutarate + H+, proton | chloroplast | 1.4.1.14, 1.4.1.2, 1.4.1.3 | GLT1 | -
R01648: 4-aminobutanoate:2-oxoglutarate aminotransferase | alpha-Ketoglutarate, 2-Oxoglutarate + H+, proton + 4-Aminobutanoate <-> Glutamate + Succinate semialdehyde | chloroplast | 2.6.1.19 | Potri.016G018500 or Potri.006G020900 | -
R00261: L-glutamate 1-carboxy-lyase (4-aminobutanoate-forming) | Glutamate + H+, proton -> CO2, carbon dioxide + 4-Aminobutanoate | chloroplast | 4.1.1.15 | Potri.T059300 or Potri.010G100500 or Potri.T059200 or Potri.008G141100 or Potri.004G075300 or Potri.004G075200 or Potri.012G039000 | -
R00149: carbon-dioxide:ammonia ligase (ADP-forming,carbamate-phosphorylating) | H2O, water + 2 Adenosine 5-triphosphate + CO2, carbon dioxide + Ammonia -> 2 Adenosine 5-diphosphate + Orthophosphate + 3 H+, proton + Carbamoyl phosphate | chloroplast | 6.3.4.16 | CARB | -
R01397: carbamoyl-phosphate:L-aspartate carbamoyltransferase | Aspartate + Carbamoyl phosphate -> Orthophosphate + H+, proton + N-Carbamoyl-L-aspartate | chloroplast | 2.1.3.2 | LOC100282373 or LOC100282482 or lcl_NC_050099.1_prot_NP_001148863.1_1805 or lcl_NC_050105.1_prot_NP_001148757.1_1000 or lcl_NC_050105.1_prot_XP_008661931.1_1001 or lcl_NC_050105.1_prot_XP_008661932.1_1002 or lcl_NC_050105.1_prot_XP_008661934.1_998 or lcl_NC_050105.1_prot_XP_008661935.1_999 | -
R00713: succinate-semialdehyde:NAD+ oxidoreductase | H2O, water + NAD+ + Succinate semialdehyde -> NADH + H+, proton + Succinate | chloroplast | 1.2.1.16, 1.2.1.24 | Potri.016G102000 or Potri.010G174000 or Potri.008G081900 | -
R00707: (S)-1-pyrroline-5-carboxylate:NAD+ oxidoreductase | 2 H2O, water + NAD+ + (S)-1-pyrroline-5-carboxylate -> NADH + Glutamate + H+, proton | chloroplast | 1.2.1.88 | lcl_NC_050101.1_prot_XP_008649934.1_4384 or lcl_NC_050101.1_prot_XP_020394375.1_4383 | -
R00578: L-aspartate:L-glutamine amido-ligase (AMP-forming) | H2O, water + Adenosine 5-triphosphate + Aspartate + Glutamine -> Diphosphate, Pyrophosphate + Adenosine 5-monophosphate + Glutamate + H+, proton + L-Asparagine | chloroplast | 6.3.5.4 | - | -
R00485: L-asparagine amidohydrolase | H2O, water + L-Asparagine -> Ammonia + Aspartate | chloroplast | 3.5.1.1, 3.5.1.38, 3.5.5.4 | Potri.004G199600 or Potri.006G207700 or Potri.009G161001 or Potri.016G074200 or Potri.002G122900 or Potri.014G080600 or Potri.012G063400 or Potri.014G022900 | -
R01954: L-Citrulline:L-aspartate ligase (AMP-forming) | Adenosine 5-triphosphate + Aspartate + L-Citrulline -> Diphosphate, Pyrophosphate + Adenosine 5-monophosphate + N-(L-Arginino)succinate | chloroplast | 6.3.4.5 | LOC100274106 or lcl_NC_050105.1_prot_NP_001141957.1_875 or lcl_NC_050105.1_prot_XP_008661640.1_874 | -
R00269: 2-oxoglutaramate amidohydrolase | H2O, water + 2-Oxoglutaramate -> Ammonia + alpha-Ketoglutarate, 2-Oxoglutarate + H+, proton | chloroplast | 3.5.1.111, 3.5.1.3 | AT5G12040 | -
R00348: 2-oxosuccinamate amidohydrolase | H2O, water + 2-Oxosuccinamate -> Ammonia + Oxaloacetate + H+, proton | chloroplast | 3.5.1.3 | AT5G12040 | -